metacyc_16_0_correct_with_REVERSE (sthiele/pyasp): quercetin sulfate biosynthesis
Organism: an organism or community that the file does not name
6 reactions.
The model file names no subsystems; reactions are grouped by the subsystem or pathway that their identifiers have in BiGG, VMH, KEGG or MetaCyc, so a group may be only a fragment of its pathway.

reaction | equation | compartment | EC | gene rule | PMID
3'-phosphoadenylyl-sulfate:quercetin-3,3'-bissulfate | quercetin-3,4+-bissulfate: C15H7O13S2 + phosphoadenosine-5+-phosphosulfate: C10H11N5O13P2S → adenosine 3+,5+-bisphosphate: C10H11N5O10P2 + quercetin 3, 7, 4+-trisulphate: C15H7O16S3 | CCO-CYTOSOL | - | - | -
RXN-10131 | quercetin 3, 7, 4+-trisulphate: C15H7O16S3 + phosphoadenosine-5+-phosphosulfate: C10H11N5O13P2S → adenosine 3+,5+-bisphosphate: C10H11N5O10P2 + H+: H + quercetin 3, 7, 3+, 4+-tetrasulphate: C15H6O19S4 | CCO-CYTOSOL | - | - | -
RXN-10132 | quercetin 3,3+,7-trissulfate: C15H7O16S3 + phosphoadenosine-5+-phosphosulfate: C10H11N5O13P2S → adenosine 3+,5+-bisphosphate: C10H11N5O10P2 + H+: H + quercetin 3, 7, 3+, 4+-tetrasulphate: C15H6O19S4 | CCO-CYTOSOL | - | - | -
RXN-10138 | isorhamnetin: C16H11O7 + phosphoadenosine-5+-phosphosulfate: C10H11N5O13P2S → adenosine 3+,5+-bisphosphate: C10H11N5O10P2 + H+: H + isorhamnetin 3-sulphate: C16H10O10S | CCO-CYTOSOL | - | - | -
RXN-10244 | isorhamnetin 3-sulphate: C16H10O10S + phosphoadenosine-5+-phosphosulfate: C10H11N5O13P2S → H+: H + adenosine 3+,5+-bisphosphate: C10H11N5O10P2 + isorhamnetin 3, 4+-bisulphate: C16H9O13S2 | CCO-CYTOSOL | - | - | -
3'-Phosphoadenylylsulfate:quercetin 3-sulfotransferase | quercetin: C15H9O7 + phosphoadenosine-5+-phosphosulfate: C10H11N5O13P2S → H+: H + adenosine 3+,5+-bisphosphate: C10H11N5O10P2 + quercetin 3-sulfate: C15H8O10S | CCO-CYTOSOL | - | - | -